One subsystem of filtered-Reactions.tbl (DriesClose/Validation-PaRMMoSaHN), a genome-scale metabolic model of an organism or community that the file does not name: 3 reactions and 1 gene.

- 2-Oxoglutarate + L-Leucine <=> L-Glutamate + 4MOP in the cytosol. L-Leucine:2-oxoglutarate aminotransferase (EC 2.6.1.42), encoded by NOEMGP_12645. KEGG R01090; MetaNetX MNXR96229.
- 2-Oxoglutarate + L-Valine <=> L-Glutamate + 3-Methyl-2-oxobutanoate in the cytosol. L-Valine:2-oxoglutarate aminotransferase (EC 2.6.1.42), encoded by NOEMGP_12645. KEGG R01214; MetaNetX MNXR96230.
- 2-Oxoglutarate + L-Isoleucine <=> L-Glutamate + 3MOP in the cytosol. L-Isoleucine:2-oxoglutarate aminotransferase (EC 2.6.1.42), encoded by NOEMGP_12645. KEGG R02199; MetaNetX MNXR96228.

Subsystem: L-leucine degradation V (oxidative Stickland reaction)